Geraniol degradation in Ligilactobacillus ruminis S23
Subsystem of Lactobacillus ruminis S23 (Tjmoutinho/Lactobacillus), a genome-scale metabolic model of Ligilactobacillus ruminis S23. It holds 3 reactions and 1 gene.
The model file names no subsystems; reactions are grouped by the subsystem or pathway that their identifiers have in BiGG, VMH, KEGG or MetaCyc, so a group may be only a fragment of its pathway.

1. rxn07875 (rxn07875_c), EC 1.2.1.-, 1.2.1.86
   H2O + NAD + Geranial ⇌ NADH + 2 H+ + Geranic acid  (cytosol)
   Genes: 1402207_._4_._peg_._314

2. rxn07876 (rxn07876_c), EC 1.2.1.-
   H2O + NAD + (R)-(+)-Citronellal ⇌ NADH + 2 H+ + Citronellate  (cytosol)
   Genes: 1402207_._4_._peg_._314

3. rxn07885 (rxn07885_c), EC 1.2.1.-
   H2O + NAD + (S)-(-)-Citronellal ⇌ NADH + 2 H+ + Citronellate  (cytosol)
   Genes: 1402207_._4_._peg_._314